EMBL GEMs Kosakonia sacchari SP1: Carbohydrates and related molecules
Organism: Kosakonia sacchari SP1
6 reactions and 3 genes.
The model file names no subsystems; reactions are grouped by the subsystem or pathway that their identifiers have in BiGG, VMH, KEGG or MetaCyc, so a group may be only a fragment of its pathway.

1. Beta glucosidase  cellobiose (BG_CELLB), EC 3.2.1.21, 3.2.1.74
   H2O + Cellobiose → 2 D-Glucose  (extracellular space)
   Genes: C813_RS40100 [WP_017455741_1]

2. Beta glucosidase  methyl alpha D glucoside (BG_MADG), EC 3.2.1.21
   H2O + Alpha Methyl D glucoside → D-Glucose + Methanol  (extracellular space)
   Genes: C813_RS40100 [WP_017455741_1]

3. Beta glucosidase (BG_MBDG), EC 3.2.1.21
   H2O + Beta Methylglucoside → D-Glucose + Methanol  (extracellular space)
   Genes: C813_RS40100 [WP_017455741_1]

4. FORAMD, EC 3.5.1.49
   H2O + Formamide → Formate + Ammonium  (cytosol)
   Genes: C813_RS41330 [WP_017458759_1]

5. Inositol catabolic reactions  lumped (INSCR)
   ATP + 2-Inosose → ADP + Dihydroxyacetone phosphate + 2 H+ + Malonate semialdehyde  (cytosol)

6. Salicin 6 phosphate glucohydrolase (S6PG), EC 3.2.1.86
   H2O + Salicin 6-phosphate → D-Glucose 6-phosphate + 2 Hydroxymethyl phenol  (cytosol)
   Genes: C813_RS38575 [WP_017456035_1]

Genes: C813_RS40100, C813_RS41330, C813_RS38575